A KEGG organism pathway
Organism: Sphingobium sp. EP60837 (Prokaryotes > Bacteria > Alphaproteobacteria > Sphingobium)
Derived from the reference map by orthology, which does not show that the pathway is active here.

Reactions:
* 1,2-Dichloroethane => 2-Chloroethanol. 1,2-Dichloroethane + H2O <=> 2-Chloroethanol + Hydrochloric acid (R05284, EC 3.8.1.5). Catalysed by haloalkane dehalogenase: EP837_03324.
* Chloroacetaldehyde => Chloroacetic acid. Chloroacetaldehyde + NAD+ + H2O <=> Chloroacetic acid + NADH + H+ (R05286, EC 1.2.1.3). Catalysed by aldehyde dehydrogenase (NAD+): EP837_00049, gabD (EP837_00236), betB (EP837_00567), EP837_03741.
* Chloroacetic acid => Glycolate. Chloroacetic acid + H2O <=> Glycolate + Hydrochloric acid (R05287, EC 3.8.1.2). Catalysed by 2-haloacid dehalogenase: EP837_00558.
* trans-1,3-Dichloropropene => trans-3-Chloro-2-propene-1-ol. trans-1,3-Dichloropropene + H2O <=> trans-3-Chloro-2-propene-1-ol + Hydrochloric acid (R05367, EC 3.8.1.5). Catalysed by haloalkane dehalogenase: EP837_03324.
* trans-3-Chloro-2-propene-1-ol => trans-3-Chloroallyl aldehyde. trans-3-Chloro-2-propene-1-ol + NAD+ <=> trans-3-Chloroallyl aldehyde + NADH + H+ (R05233, EC 1.1.1.1). Catalysed by S-(hydroxymethyl)glutathione dehydrogenase / alcohol dehydrogenase: EP837_03367, EP837_03629.
* trans-3-Chloroallyl aldehyde => trans-3-Chloroacrylic acid. trans-3-Chloroallyl aldehyde + H2O <=> trans-3-Chloroacrylic acid + 2 H+ (R05237, EC 1.2.1.3). Catalysed by aldehyde dehydrogenase (NAD+): EP837_00049, gabD, betB, EP837_03741.
* cis-1,3-Dichloropropene => cis-3-Chloro-2-propene-1-ol. cis-1,3-Dichloropropene + H2O <=> cis-3-Chloro-2-propene-1-ol + Hydrochloric acid (R05368, EC 3.8.1.5). Catalysed by haloalkane dehalogenase: EP837_03324.
* cis-3-Chloro-2-propene-1-ol => cis-3-Chloroallyl aldehyde. cis-3-Chloro-2-propene-1-ol + NAD+ <=> cis-3-Chloroallyl aldehyde + NADH + H+ (R05234, EC 1.1.1.1). Catalysed by S-(hydroxymethyl)glutathione dehydrogenase / alcohol dehydrogenase: EP837_03367, EP837_03629.
* cis-3-Chloroallyl aldehyde => cis-3-Chloroacrylic acid. cis-3-Chloroallyl aldehyde + H2O <=> cis-3-Chloroacrylic acid + 2 H+ (R05238, EC 1.2.1.3). Catalysed by aldehyde dehydrogenase (NAD+): EP837_00049, gabD, betB, EP837_03741.

Name of this pathway: Chloroalkane and chloroalkene degradation - Sphingobium sp. EP60837
KEGG pathway sphb00625
Class: Metabolism > Xenobiotics biodegradation and metabolism
